Cationic antimicrobial peptide (CAMP) resistance - Bacillus sp. R45
KEGG pathway bacx01503
Organism: Bacillus sp. R45 (Prokaryotes > Bacteria > Bacilli > Bacillus)
Genes are placed on KEGG's reference pathway by orthology. The organism may not use every step.
Only part of this genome's gene assignments is listed here.
Class: Human Diseases > Drug resistance: antimicrobial

Cationic antimicrobial peptides (CAMPs) play an important role in host defense against microbial infection and are key components of the innate immune response. These are found among all classes of life ranging from prokaryotes to humans. In addition to the natural peptides, thousands of synthetic variants have been produced. CAMPs weaken the integrity of the bacterial inner and outer membranes and subsequently kill bacterial cells. On the other hand, bacteria have developed a number of mechanisms against CAMPs. These resistance mechanisms include decreased affinity to CAMPs by substitution of anionic cell surface constituents with cationic molecules; biosynthesis and crosslinking of cell envelope components; external trapping mechanisms that bind or neutralize the CAMPs by direct secretion of proteins, or the release of CAMPs binding molecules from the host cell surface; membrane efflux pumps; and production of peptidases.

[Interactions and regulation (reference wiring, genes placed by orthology)]
- dltC binds D-Alanine.

[Genes]
- cwlD (L3V45_00925): N-acetylmuramoyl-L-alanine amidase [K01448; EC 3.5.1.28]
- dltA (L3V45_18295): D-alanine--poly(phosphoribitol) ligase subunit 1 [K03367; EC 6.1.1.13]
- dltC (L3V45_18305): D-alanine--poly(phosphoribitol) ligase subunit 2 [K14188; EC 6.1.1.13]
